A KEGG organism pathway
Organism: Streptomyces pristinaespiralis (Prokaryotes > Bacteria > Actinomycetota > Streptomyces)
Derived from the reference map by orthology, which does not show that the pathway is active here.

Reaction sequence 1:
1. Pyruvate => (S)-2-Acetolactate. (S)-2-Acetolactate + CO2 <=> 2 Pyruvate (R00226, EC 2.2.1.6). Catalysed by acetolactate synthase I/II/III large subunit: SPRI_2358, SPRI_4779, SPRI_6552; acetolactate synthase I/III small subunit: SPRI_2357.
2. (S)-2-Acetolactate <=> 3-Hydroxy-3-methyl-2-oxobutanoic acid (R05071, EC 1.1.1.86). Catalysed by ketol-acid reductoisomerase: SPRI_2356.
3. 3-Hydroxy-3-methyl-2-oxobutanoic acid => (R)-2,3-Dihydroxy-3-methylbutanoate. (R)-2,3-Dihydroxy-3-methylbutanoate + NADP+ <=> 3-Hydroxy-3-methyl-2-oxobutanoic acid + NADPH + H+ (R04440, EC 1.1.1.86). Catalysed by ketol-acid reductoisomerase: SPRI_2356.
* Alternative to steps 2-3: (S)-2-Acetolactate => (R)-2,3-Dihydroxy-3-methylbutanoate. (R)-2,3-Dihydroxy-3-methylbutanoate + NADP+ <=> (S)-2-Acetolactate + NADPH + H+ (R04439, EC 1.1.1.86). Catalysed by ketol-acid reductoisomerase: SPRI_2356.
4. (R)-2,3-Dihydroxy-3-methylbutanoate => 3-Methyl-2-oxobutanoic acid. (R)-2,3-Dihydroxy-3-methylbutanoate <=> 3-Methyl-2-oxobutanoic acid + H2O (R04441, EC 4.2.1.9). Catalysed by dihydroxy-acid dehydratase: SPRI_3376.
5. 3-Methyl-2-oxobutanoic acid <=> L-Valine. L-Valine + 2-Oxoglutarate <=> 3-Methyl-2-oxobutanoic acid + L-Glutamate (R01214, EC 2.6.1.42). Catalysed by branched-chain amino acid aminotransferase: SPRI_2341, SPRI_6019.
6. New starting compound: 2-Oxobutanoate => (S)-2-Aceto-2-hydroxybutanoate. Pyruvate + 2-Oxobutanoate <=> (S)-2-Aceto-2-hydroxybutanoate + CO2 (R08648, EC 2.2.1.6). Catalysed by acetolactate synthase I/II/III large subunit: SPRI_2358, SPRI_4779, SPRI_6552; acetolactate synthase I/III small subunit: SPRI_2357.
7. (S)-2-Aceto-2-hydroxybutanoate <=> (R)-3-Hydroxy-3-methyl-2-oxopentanoate (R05069, EC 1.1.1.86). Catalysed by ketol-acid reductoisomerase: SPRI_2356.
8. (R)-3-Hydroxy-3-methyl-2-oxopentanoate => (R)-2,3-Dihydroxy-3-methylpentanoate. (R)-2,3-Dihydroxy-3-methylpentanoate + NADP+ <=> (R)-3-Hydroxy-3-methyl-2-oxopentanoate + NADPH + H+ (R05068, EC 1.1.1.86). Catalysed by ketol-acid reductoisomerase: SPRI_2356.
9. (R)-2,3-Dihydroxy-3-methylpentanoate => (S)-3-Methyl-2-oxopentanoic acid. (R)-2,3-Dihydroxy-3-methylpentanoate <=> (S)-3-Methyl-2-oxopentanoic acid + H2O (R05070, EC 4.2.1.9). Catalysed by dihydroxy-acid dehydratase: SPRI_3376.
10. (S)-3-Methyl-2-oxopentanoic acid <=> L-Isoleucine. L-Isoleucine + 2-Oxoglutarate <=> (S)-3-Methyl-2-oxopentanoic acid + L-Glutamate (R02199, EC 2.6.1.42). Catalysed by branched-chain amino acid aminotransferase: SPRI_2341, SPRI_6019.

Reaction sequence 2:
1. L-Aspartate => 4-Phospho-L-aspartate. ATP + L-Aspartate <=> ADP + 4-Phospho-L-aspartate (R00480, EC 2.7.2.4). Catalysed by aspartate kinase: SPRI_3467, SPRI_3562.
2. 4-Phospho-L-aspartate => L-Aspartate 4-semialdehyde. L-Aspartate 4-semialdehyde + Orthophosphate + NADP+ <=> 4-Phospho-L-aspartate + NADPH + H+ (R02291, EC 1.2.1.11). Catalysed by aspartate-semialdehyde dehydrogenase: SPRI_3468, SPRI_3561, SPRI_4875.
3. L-Aspartate 4-semialdehyde => (2S,4S)-4-Hydroxy-2,3,4,5-tetrahydrodipicolinate. L-Aspartate 4-semialdehyde + Pyruvate <=> (2S,4S)-4-Hydroxy-2,3,4,5-tetrahydrodipicolinate + H2O (R10147, EC 4.3.3.7). Catalysed by 4-hydroxy-tetrahydrodipicolinate synthase: SPRI_0866, SPRI_2158, SPRI_5620, SPRI_6320, SPRI_6330.
4. (2S,4S)-4-Hydroxy-2,3,4,5-tetrahydrodipicolinate => 2,3,4,5-Tetrahydrodipicolinate. 2,3,4,5-Tetrahydrodipicolinate + NAD+ + H2O <=> (2S,4S)-4-Hydroxy-2,3,4,5-tetrahydrodipicolinate + NADH + H+ (R04198, EC 1.17.1.8). Catalysed by 4-hydroxy-tetrahydrodipicolinate reductase: SPRI_2163. Alternatively: 2,3,4,5-Tetrahydrodipicolinate + NADP+ + H2O <=> (2S,4S)-4-Hydroxy-2,3,4,5-tetrahydrodipicolinate + NADPH + H+ (R04199, EC 1.17.1.8). Catalysed by 4-hydroxy-tetrahydrodipicolinate reductase: SPRI_2163.
5. 2,3,4,5-Tetrahydrodipicolinate => N-Succinyl-2-L-amino-6-oxoheptanedioate. Succinyl-CoA + 2,3,4,5-Tetrahydrodipicolinate + H2O <=> CoA + N-Succinyl-2-L-amino-6-oxoheptanedioate (R04365, EC 2.3.1.117). Catalysed by 2,3,4,5-tetrahydropyridine-2,6-dicarboxylate N-succinyltransferase: SPRI_5618.
6. N-Succinyl-2-L-amino-6-oxoheptanedioate => N-Succinyl-LL-2,6-diaminoheptanedioate. N-Succinyl-LL-2,6-diaminoheptanedioate + 2-Oxoglutarate <=> N-Succinyl-2-L-amino-6-oxoheptanedioate + L-Glutamate (R04475, EC 2.6.1.17). Catalysed by acetylornithine/N-succinyldiaminopimelate aminotransferase: SPRI_5985; N-succinyldiaminopimelate aminotransferase: SPRI_3602.
7. N-Succinyl-LL-2,6-diaminoheptanedioate => LL-2,6-Diaminoheptanedioate. N-Succinyl-LL-2,6-diaminoheptanedioate + H2O <=> Succinate + LL-2,6-Diaminoheptanedioate (R02734, EC 3.5.1.18). Catalysed by succinyl-diaminopimelate desuccinylase: SPRI_2738.
8. LL-2,6-Diaminoheptanedioate <=> meso-2,6-Diaminoheptanedioate (R02735, EC 5.1.1.7). Catalysed by diaminopimelate epimerase: SPRI_2113.
9. meso-2,6-Diaminoheptanedioate => L-Lysine. meso-2,6-Diaminoheptanedioate <=> L-Lysine + CO2 (R00451, EC 4.1.1.20). Catalysed by diaminopimelate decarboxylase: SPRI_2537, SPRI_4477.

Reaction sequence 3:
1. 5-Phospho-alpha-D-ribose 1-diphosphate => 1-(5-Phospho-D-ribosyl)-ATP. 1-(5-Phospho-D-ribosyl)-ATP + Diphosphate <=> ATP + 5-Phospho-alpha-D-ribose 1-diphosphate (R01071, EC 2.4.2.17). Catalysed by ATP phosphoribosyltransferase: SPRI_6123.
2. 1-(5-Phospho-D-ribosyl)-ATP => Phosphoribosyl-AMP. 1-(5-Phospho-D-ribosyl)-ATP + H2O <=> Phosphoribosyl-AMP + Diphosphate (R04035, EC 3.6.1.31). Catalysed by phosphoribosyl-ATP pyrophosphohydrolase: SPRI_6122.
3. Phosphoribosyl-AMP => 5-(5-Phospho-D-ribosylaminoformimino)-1-(5-phosphoribosyl)-imidazole-4-carboxamide. Phosphoribosyl-AMP + H2O <=> 5-(5-Phospho-D-ribosylaminoformimino)-1-(5-phosphoribosyl)-imidazole-4-carboxamide (R04037, EC 3.5.4.19). Catalysed by phosphoribosyl-AMP cyclohydrolase: SPRI_5464.
4. 5-(5-Phospho-D-ribosylaminoformimino)-1-(5-phosphoribosyl)-imidazole-4-carboxamide <=> N-(5'-Phospho-D-1'-ribulosylformimino)-5-amino-1-(5''-phospho-D-ribosyl)-4-imidazolecarboxamide (R04640, EC 5.3.1.16). Catalysed by phosphoribosyl isomerase A: SPRI_5456.
5. N-(5'-Phospho-D-1'-ribulosylformimino)-5-amino-1-(5''-phospho-D-ribosyl)-4-imidazolecarboxamide => D-erythro-1-(Imidazol-4-yl)glycerol 3-phosphate. N-(5'-Phospho-D-1'-ribulosylformimino)-5-amino-1-(5''-phospho-D-ribosyl)-4-imidazolecarboxamide + L-Glutamine <=> D-erythro-1-(Imidazol-4-yl)glycerol 3-phosphate + 1-(5'-Phosphoribosyl)-5-amino-4-imidazolecarboxamide + L-Glutamate (R04558, EC 4.3.2.10). Catalysed by imidazole glycerol-phosphate synthase subunit HisF: SPRI_5458; imidazole glycerol-phosphate synthase subunit HisH: SPRI_5455.
6. D-erythro-1-(Imidazol-4-yl)glycerol 3-phosphate => 3-(Imidazol-4-yl)-2-oxopropyl phosphate. D-erythro-1-(Imidazol-4-yl)glycerol 3-phosphate <=> 3-(Imidazol-4-yl)-2-oxopropyl phosphate + H2O (R03457, EC 4.2.1.19). Catalysed by imidazoleglycerol-phosphate dehydratase: SPRI_5453.
7. 3-(Imidazol-4-yl)-2-oxopropyl phosphate => L-Histidinol phosphate. L-Histidinol phosphate + 2-Oxoglutarate <=> 3-(Imidazol-4-yl)-2-oxopropyl phosphate + L-Glutamate (R03243, EC 2.6.1.9). Catalysed by histidinol-phosphate aminotransferase: SPRI_3844, SPRI_5452, SPRI_5666.
8. L-Histidinol phosphate => L-Histidinol. L-Histidinol phosphate + H2O <=> L-Histidinol + Orthophosphate (R03013, EC 3.1.3.15). Catalysed by histidinol-phosphatase: SPRI_2664.
9. L-Histidinol => L-Histidinal. L-Histidinol + NAD+ <=> L-Histidinal + NADH + H+ (R03012, EC 1.1.1.23). Catalysed by histidinol dehydrogenase: SPRI_5451.
10. L-Histidinal => L-Histidine. L-Histidinal + H2O + NAD+ <=> L-Histidine + NADH + H+ (R01163, EC 1.1.1.23). Catalysed by histidinol dehydrogenase: SPRI_5451.

Reaction sequence 4:
1. L-Glutamate => N-Acetyl-L-glutamate. Acetyl-CoA + L-Glutamate <=> CoA + N-Acetyl-L-glutamate (R00259, EC 2.3.1.1). Catalysed by amino-acid N-acetyltransferase: SPRI_3396; glutamate N-acetyltransferase / amino-acid N-acetyltransferase: SPRI_5983; N-acetylglutamate synthase: SPRI_2743.
2. N-Acetyl-L-glutamate => N-Acetyl-L-glutamate 5-phosphate. ATP + N-Acetyl-L-glutamate <=> ADP + N-Acetyl-L-glutamate 5-phosphate (R02649, EC 2.7.2.8). Catalysed by acetylglutamate kinase: SPRI_3642, SPRI_5984.
3. N-Acetyl-L-glutamate 5-phosphate => N-Acetyl-L-glutamate 5-semialdehyde. N-Acetyl-L-glutamate 5-semialdehyde + Orthophosphate + NADP+ <=> N-Acetyl-L-glutamate 5-phosphate + NADPH + H+ (R03443, EC 1.2.1.38). Catalysed by N-acetyl-gamma-glutamyl-phosphate reductase: SPRI_5982.
4. N-Acetyl-L-glutamate 5-semialdehyde => N-Acetylornithine. N-Acetylornithine + 2-Oxoglutarate <=> N-Acetyl-L-glutamate 5-semialdehyde + L-Glutamate (R02283, EC 2.6.1.11). Catalysed by acetylornithine/N-succinyldiaminopimelate aminotransferase: SPRI_5985.
5. N-Acetylornithine => L-Ornithine. N-Acetylornithine + H2O <=> Acetate + L-Ornithine (R00669, EC 3.5.1.16). Catalysed by acetylornithine deacetylase: SPRI_3642. Alternatively: N-Acetylornithine + L-Glutamate <=> L-Ornithine + N-Acetyl-L-glutamate (R02282, EC 2.3.1.35). Catalysed by glutamate N-acetyltransferase / amino-acid N-acetyltransferase: SPRI_5983.

Reaction sequence 5:
1. Glycerone phosphate <=> D-Glyceraldehyde 3-phosphate. D-Glyceraldehyde 3-phosphate <=> Glycerone phosphate (R01015, EC 5.3.1.1). Catalysed by triosephosphate isomerase (TIM): SPRI_5584.
2. D-Glyceraldehyde 3-phosphate <=> 3-Phospho-D-glyceroyl phosphate. D-Glyceraldehyde 3-phosphate + Orthophosphate + NAD+ <=> 3-Phospho-D-glyceroyl phosphate + NADH + H+ (R01061, EC 1.2.1.12). Catalysed by glyceraldehyde 3-phosphate dehydrogenase (phosphorylating): SPRI_5582, SPRI_6547.
3. 3-Phospho-D-glyceroyl phosphate <=> 3-Phospho-D-glycerate. ATP + 3-Phospho-D-glycerate <=> ADP + 3-Phospho-D-glyceroyl phosphate (R01512, EC 2.7.2.3). Catalysed by phosphoglycerate kinase: SPRI_5583.
4. 3-Phospho-D-glycerate <=> 2-Phospho-D-glycerate. 2-Phospho-D-glycerate <=> 3-Phospho-D-glycerate (R01518, EC 5.4.2.11). Catalysed by 2,3-bisphosphoglycerate-dependent phosphoglycerate mutase: SPRI_4058.
5. 2-Phospho-D-glycerate <=> Phosphoenolpyruvate. 2-Phospho-D-glycerate <=> Phosphoenolpyruvate + H2O (R00658, EC 4.2.1.11). Catalysed by enolase 1/2/3: SPRI_0700, SPRI_4452.
6. Phosphoenolpyruvate => Pyruvate. ATP + Pyruvate <=> ADP + Phosphoenolpyruvate (R00200, EC 2.7.1.40). Catalysed by pyruvate kinase: SPRI_2468, SPRI_5515.

Reaction sequence 6:
1. L-Aspartate => 4-Phospho-L-aspartate. Reaction R00480 (SPRI_3467, SPRI_3562), as in step 1 of reaction sequence 2.
2. 4-Phospho-L-aspartate => L-Aspartate 4-semialdehyde. Reaction R02291 (SPRI_3468, SPRI_3561, SPRI_4875), as in step 2 of reaction sequence 2.
3. L-Aspartate 4-semialdehyde => L-Homoserine. L-Homoserine + NAD+ <=> L-Aspartate 4-semialdehyde + NADH + H+ (R01773, EC 1.1.1.3). Catalysed by homoserine dehydrogenase: SPRI_2536. Alternatively: L-Homoserine + NADP+ <=> L-Aspartate 4-semialdehyde + NADPH + H+ (R01775, EC 1.1.1.3). Catalysed by homoserine dehydrogenase: SPRI_2536.
4. L-Homoserine => O-Phospho-L-homoserine. ATP + L-Homoserine <=> ADP + O-Phospho-L-homoserine (R01771, EC 2.7.1.39). Catalysed by homoserine kinase: SPRI_2534.
5. O-Phospho-L-homoserine => L-Threonine. O-Phospho-L-homoserine + H2O <=> L-Threonine + Orthophosphate (R01466, EC 4.2.3.1). Catalysed by threonine synthase: SPRI_2535, SPRI_2786, SPRI_4108.

Reaction sequence 7:
1. D-Fructose 6-phosphate + D-Glyceraldehyde 3-phosphate <=> D-Erythrose 4-phosphate + D-Xylulose 5-phosphate (R01067, EC 2.2.1.1). Catalysed by transketolase: SPRI_0945, SPRI_3640, SPRI_3641, SPRI_5600, SPRI_6911.
2. D-Erythrose 4-phosphate + D-Fructose 6-phosphate <=> Sedoheptulose 7-phosphate + D-Glyceraldehyde 3-phosphate. Sedoheptulose 7-phosphate + D-Glyceraldehyde 3-phosphate <=> D-Erythrose 4-phosphate + D-Fructose 6-phosphate (R08575, EC 2.2.1.2). Catalysed by transaldolase: SPRI_5599.
3. Sedoheptulose 7-phosphate + D-Glyceraldehyde 3-phosphate <=> D-Ribose 5-phosphate + D-Xylulose 5-phosphate (R01641, EC 2.2.1.1). Catalysed by transketolase: SPRI_0945, SPRI_3640, SPRI_3641, SPRI_5600, SPRI_6911.
4. D-Xylulose 5-phosphate <=> D-Ribulose 5-phosphate. D-Ribulose 5-phosphate <=> D-Xylulose 5-phosphate (R01529, EC 5.1.3.1). Catalysed by ribulose-phosphate 3-epimerase: SPRI_6100.
5. D-Ribulose 5-phosphate <=> D-Ribose 5-phosphate. D-Ribose 5-phosphate <=> D-Ribulose 5-phosphate (R01056, EC 5.3.1.6). Catalysed by ribose 5-phosphate isomerase B: SPRI_4885.

Reaction sequence 8:
1. 3-Phospho-D-glycerate <=> 3-Phosphonooxypyruvate. 3-Phospho-D-glycerate + NAD+ <=> 3-Phosphonooxypyruvate + NADH + H+ (R01513, EC 1.1.1.95). Catalysed by D-3-phosphoglycerate dehydrogenase / 2-oxoglutarate reductase: SPRI_2355.
2. 3-Phosphonooxypyruvate <=> O-Phospho-L-serine. O-Phospho-L-serine + 2-Oxoglutarate <=> 3-Phosphonooxypyruvate + L-Glutamate (R04173, EC 2.6.1.52). Catalysed by phosphoserine aminotransferase: SPRI_4200.
3. O-Phospho-L-serine => L-Serine. O-Phospho-L-serine + H2O <=> L-Serine + Orthophosphate (R00582, EC 3.1.3.3). Catalysed by phosphoserine phosphatase: SPRI_3829, SPRI_5717.

Reaction sequence 9:
1. Oxaloacetate + Acetyl-CoA => Citrate. Citrate + CoA <=> Acetyl-CoA + H2O + Oxaloacetate (R00351, EC 2.3.3.1). Catalysed by citrate synthase: SPRI_4216, SPRI_4812.
2. Citrate => Isocitrate. Citrate <=> cis-Aconitate + H2O (R01325, EC 4.2.1.3). Catalysed by aconitate hydratase A / 2-methylisocitrate dehydratase: SPRI_1818. Then: Isocitrate <=> cis-Aconitate + H2O (R01900, EC 4.2.1.3). Catalysed by aconitate hydratase A / 2-methylisocitrate dehydratase: SPRI_1818. Alternatively: Citrate <=> Isocitrate (R01324, EC 4.2.1.3). Catalysed by aconitate hydratase A / 2-methylisocitrate dehydratase: SPRI_1818.
3. Isocitrate => 2-Oxoglutarate. Isocitrate + NADP+ <=> Oxalosuccinate + NADPH + H+ (R01899, EC 1.1.1.42). Catalysed by isocitrate dehydrogenase: SPRI_3067, SPRI_6612. Then: Oxalosuccinate <=> 2-Oxoglutarate + CO2 (R00268, EC 1.1.1.42). Catalysed by isocitrate dehydrogenase: SPRI_3067, SPRI_6612. Alternatively: Isocitrate + NADP+ <=> 2-Oxoglutarate + CO2 + NADPH + H+ (R00267, EC 1.1.1.42). Catalysed by isocitrate dehydrogenase: SPRI_3067, SPRI_6612.

Reaction sequence 10:
1. L-Glutamate => L-Glutamyl 5-phosphate. ATP + L-Glutamate <=> ADP + L-Glutamyl 5-phosphate (R00239, EC 2.7.2.11). Catalysed by glutamate 5-kinase: SPRI_4936.
2. L-Glutamyl 5-phosphate => L-Glutamate 5-semialdehyde. L-Glutamate 5-semialdehyde + Orthophosphate + NADP+ <=> L-Glutamyl 5-phosphate + NADPH + H+ (R03313, EC 1.2.1.41). Catalysed by glutamate-5-semialdehyde dehydrogenase: SPRI_4938.
3. L-Glutamate 5-semialdehyde => (S)-1-Pyrroline-5-carboxylate. L-Glutamate 5-semialdehyde <=> (S)-1-Pyrroline-5-carboxylate + H2O (R03314). Non-enzymatic.
4. (S)-1-Pyrroline-5-carboxylate => L-Proline. L-Proline + NADP+ <=> (S)-1-Pyrroline-5-carboxylate + NADPH + H+ (R01251, EC 1.5.1.2). Catalysed by pyrroline-5-carboxylate reductase: SPRI_3370.

Reaction sequence 11:
1. Carbamoyl phosphate + L-Ornithine => L-Citrulline. Carbamoyl phosphate + L-Ornithine <=> Orthophosphate + L-Citrulline (R01398, EC 2.1.3.3). Catalysed by ornithine carbamoyltransferase: SPRI_1841.
2. L-Citrulline + L-Aspartate => N-(L-Arginino)succinate. ATP + L-Citrulline + L-Aspartate <=> AMP + Diphosphate + N-(L-Arginino)succinate (R01954, EC 6.3.4.5). Catalysed by argininosuccinate synthase: SPRI_5989.
3. N-(L-Arginino)succinate => L-Arginine + Fumarate. N-(L-Arginino)succinate <=> Fumarate + L-Arginine (R01086, EC 4.3.2.1). Catalysed by argininosuccinate lyase: SPRI_5990.

Reaction sequence 12:
1. L-Serine + L-Homocysteine => L-Cystathionine. L-Serine + L-Homocysteine <=> L-Cystathionine + H2O (R01290, EC 4.2.1.22). Catalysed by cystathionine beta-synthase: SPRI_4467.
2. L-Cystathionine => L-Cysteine. L-Cystathionine + H2O <=> L-Cysteine + Ammonia + 2-Oxobutanoate (R01001, EC 4.4.1.1). Catalysed by cystathionine gamma-lyase: SPRI_3832.

Reaction sequence 13 (genes listed for only part of it):
1. L-Aspartate => 4-Phospho-L-aspartate. Reaction R00480 (SPRI_3467, SPRI_3562), as in step 1 of reaction sequence 2.
2. 4-Phospho-L-aspartate => L-Aspartate 4-semialdehyde. Reaction R02291 (SPRI_3468, SPRI_3561, SPRI_4875), as in step 2 of reaction sequence 2.
3. L-Aspartate 4-semialdehyde => L-Homoserine. Reaction R01773 (SPRI_2536), as in step 3 of reaction sequence 6. Alternatively: Reaction R01775 (SPRI_2536), as in step 3 of reaction sequence 6.
4. L-Homoserine => O-Succinyl-L-homoserine. Reaction R01777. No gene is listed for this step.
5. O-Succinyl-L-homoserine => L-Cystathionine. O-Succinyl-L-homoserine + L-Cysteine <=> L-Cystathionine + Succinate (R03260, EC 2.5.1.48). Catalysed by cystathionine gamma-synthase: SPRI_2931.
6. From the product of step 3: L-Homoserine => O-Phospho-L-homoserine. Reaction R01771 (SPRI_2534), as in step 4 of reaction sequence 6.
7. O-Phospho-L-homoserine => L-Cystathionine. Reaction R13363. No gene is listed for this step.
8. L-Cystathionine => L-Homocysteine. L-Cystathionine + H2O <=> L-Homocysteine + Ammonia + Pyruvate (R01286, EC 4.4.1.13). Catalysed by cysteine-S-conjugate beta-lyase: SPRI_3595.
9. L-Homocysteine => L-Methionine. 5-Methyltetrahydrofolate + L-Homocysteine <=> Tetrahydrofolate + L-Methionine (R00946, EC 2.1.1.13). Catalysed by 5-methyltetrahydrofolate--homocysteine methyltransferase: SPRI_0180, SPRI_5899, SPRI_7173.

Reaction sequence 14 (genes listed for only part of it):
1. Phosphoenolpyruvate + D-Erythrose 4-phosphate => 2-Dehydro-3-deoxy-D-arabino-heptonate 7-phosphate. Phosphoenolpyruvate + D-Erythrose 4-phosphate + H2O <=> 2-Dehydro-3-deoxy-D-arabino-heptonate 7-phosphate + Orthophosphate (R01826, EC 2.5.1.54). Catalysed by 3-deoxy-7-phosphoheptulonate synthase: SPRI_5384.
2. 2-Dehydro-3-deoxy-D-arabino-heptonate 7-phosphate => 3-Dehydroquinate. 2-Dehydro-3-deoxy-D-arabino-heptonate 7-phosphate <=> 3-Dehydroquinate + Orthophosphate (R03083, EC 4.2.3.4). Catalysed by 3-dehydroquinate synthase: SPRI_6072.
3. 3-Dehydroquinate => 3-Dehydroshikimate. 3-Dehydroquinate <=> 3-Dehydroshikimate + H2O (R03084, EC 4.2.1.10). Catalysed by 3-dehydroquinate dehydratase II: SPRI_6073.
4. 3-Dehydroshikimate => Shikimate. Reaction R02413. No gene is listed for this step.
5. Shikimate => Shikimate 3-phosphate. ATP + Shikimate <=> ADP + Shikimate 3-phosphate (R02412, EC 2.7.1.71). Catalysed by shikimate kinase: SPRI_6071.
6. Shikimate 3-phosphate => 5-O-(1-Carboxyvinyl)-3-phosphoshikimate. Phosphoenolpyruvate + Shikimate 3-phosphate <=> Orthophosphate + 5-O-(1-Carboxyvinyl)-3-phosphoshikimate (R03460, EC 2.5.1.19). Catalysed by 3-phosphoshikimate 1-carboxyvinyltransferase: SPRI_2660.
7. 5-O-(1-Carboxyvinyl)-3-phosphoshikimate => Chorismate. 5-O-(1-Carboxyvinyl)-3-phosphoshikimate <=> Chorismate + Orthophosphate (R01714, EC 4.2.3.5). Catalysed by chorismate synthase: SPRI_6070.

Reaction sequence 15:
1. Chorismate => Anthranilate. Chorismate + Ammonia <=> Anthranilate + Pyruvate + H2O (R00985, EC 4.1.3.27). Catalysed by anthranilate synthase component I: SPRI_5465. Alternatively: Chorismate + L-Glutamine <=> Anthranilate + Pyruvate + L-Glutamate (R00986, EC 4.1.3.27). Catalysed by anthranilate synthase component I: SPRI_5465.
2. Anthranilate => N-(5-Phospho-D-ribosyl)anthranilate. N-(5-Phospho-D-ribosyl)anthranilate + Diphosphate <=> Anthranilate + 5-Phospho-alpha-D-ribose 1-diphosphate (R01073, EC 2.4.2.18). Catalysed by anthranilate phosphoribosyltransferase: SPRI_0154, SPRI_0228, SPRI_5352, SPRI_7125, SPRI_7199.
3. N-(5-Phospho-D-ribosyl)anthranilate <=> 1-(2-Carboxyphenylamino)-1-deoxy-D-ribulose 5-phosphate (R03509, EC 5.3.1.24). Catalysed by phosphoribosylanthranilate isomerase: SPRI_0223, SPRI_7130; phosphoribosyl isomerase A: SPRI_5456.
4. 1-(2-Carboxyphenylamino)-1-deoxy-D-ribulose 5-phosphate => Indoleglycerol phosphate. 1-(2-Carboxyphenylamino)-1-deoxy-D-ribulose 5-phosphate <=> Indoleglycerol phosphate + CO2 + H2O (R03508, EC 4.1.1.48). Catalysed by indole-3-glycerol phosphate synthase: SPRI_0150, SPRI_5469, SPRI_7203.
5. Indoleglycerol phosphate => L-Tryptophan. L-Serine + Indoleglycerol phosphate <=> L-Tryptophan + D-Glyceraldehyde 3-phosphate + H2O (R02722, EC 4.2.1.20). Catalysed by tryptophan synthase alpha chain: SPRI_0227, SPRI_5472, SPRI_7126; tryptophan synthase beta chain: SPRI_5471.

Reaction sequence 16:
1. Chorismate <=> Prephenate (R01715, EC 5.4.99.5). Catalysed by chorismate mutase: SPRI_5509; chorismate mutase: SPRI_3105; chorismate mutase: SPRI_5764.
2. Prephenate => Phenylpyruvate. Prephenate <=> Phenylpyruvate + H2O + CO2 (R01373, EC 4.2.1.51). Catalysed by prephenate dehydratase: SPRI_3862.
3. Phenylpyruvate => L-Phenylalanine. L-Phenylalanine + 2-Oxoglutarate <=> Phenylpyruvate + L-Glutamate (R00694, EC 2.6.1.1, 2.6.1.9). Catalysed by aspartate aminotransferase: SPRI_3209; histidinol-phosphate aminotransferase: SPRI_3844, SPRI_5452, SPRI_5666.

Reaction sequence 17:
1. Chorismate => Prephenate. Reaction R01715 (SPRI_5509, SPRI_3105, SPRI_5764), as in step 1 of reaction sequence 16.
2. Prephenate => 3-(4-Hydroxyphenyl)pyruvate. Prephenate + NAD+ <=> 3-(4-Hydroxyphenyl)pyruvate + CO2 + NADH + H+ (R01728, EC 1.3.1.12). Catalysed by prephenate dehydrogenase: SPRI_5765.
3. 3-(4-Hydroxyphenyl)pyruvate => L-Tyrosine. L-Tyrosine + 2-Oxoglutarate <=> 3-(4-Hydroxyphenyl)pyruvate + L-Glutamate (R00734, EC 2.6.1.1, 2.6.1.9). Catalysed by aspartate aminotransferase: SPRI_3209; histidinol-phosphate aminotransferase: SPRI_3844, SPRI_5452, SPRI_5666.

Reaction sequence 18 (genes listed for only part of it):
1. Pyruvate => (R)-2-Methylmalate. Reaction R07399. No gene is listed for this step.
2. (R)-2-Methylmalate => 2-Methylmaleate. (R)-2-Methylmalate <=> 2-Methylmaleate + H2O (R03896, EC 4.2.1.35). Catalysed by 3-isopropylmalate/(R)-2-methylmalate dehydratase large subunit: SPRI_2306; 3-isopropylmalate/(R)-2-methylmalate dehydratase small subunit: SPRI_2305.
3. 2-Methylmaleate => D-erythro-3-Methylmalate. 2-Methylmaleate + H2O <=> D-erythro-3-Methylmalate (R03898, EC 4.2.1.35). Catalysed by 3-isopropylmalate/(R)-2-methylmalate dehydratase large subunit: SPRI_2306; 3-isopropylmalate/(R)-2-methylmalate dehydratase small subunit: SPRI_2305.
4. D-erythro-3-Methylmalate => 2-Oxobutanoate. 2-Oxobutanoate + CO2 + NADH + H+ <=> D-erythro-3-Methylmalate + NAD+ (R00994, EC 1.1.1.85). Catalysed by 3-isopropylmalate dehydrogenase: SPRI_0707, SPRI_2342.

Reaction sequence 19 (genes listed for only part of it):
1. D-Ribulose 5-phosphate + Formaldehyde <=> D-arabino-Hex-3-ulose 6-phosphate. Reaction R05338. No gene is listed for this step.
2. D-arabino-Hex-3-ulose 6-phosphate <=> D-Fructose 6-phosphate. Reaction R05339. No gene is listed for this step.
3. D-Fructose 6-phosphate <=> D-Fructose 1,6-bisphosphate. ATP + D-Fructose 6-phosphate <=> ADP + D-Fructose 1,6-bisphosphate (R00756, EC 2.7.1.11). Catalysed by ATP-dependent phosphofructokinase / diphosphate-dependent phosphofructokinase: SPRI_2465, SPRI_5380, SPRI_6334.
4. D-Fructose 1,6-bisphosphate <=> D-Glyceraldehyde 3-phosphate. D-Fructose 1,6-bisphosphate <=> Glycerone phosphate + D-Glyceraldehyde 3-phosphate (R01068, EC 4.1.2.13). Catalysed by fructose-bisphosphate aldolase, class II: SPRI_0508, SPRI_3596.

Further reactions:
* N-Acetyl-L-citrulline => L-Citrulline. N-Acetyl-L-citrulline + H2O <=> Acetate + L-Citrulline (R09107, EC 3.5.1.16). Catalysed by acetylornithine deacetylase: SPRI_3642.
* L-Threonine => 2-Oxobutanoate. L-Threonine <=> 2-Oxobutanoate + Ammonia (R00996, EC 4.3.1.19). Catalysed by threonine dehydratase: SPRI_2926.
* L-Methionine => S-Adenosyl-L-methionine. Orthophosphate + Diphosphate + S-Adenosyl-L-methionine <=> ATP + L-Methionine + H2O (R00177, EC 2.5.1.6). Catalysed by S-adenosylmethionine synthetase: SPRI_0182, SPRI_6092, SPRI_7171.
* L-2-Aminoadipate => LysW-gamma-L-alpha-aminoadipate. L-2-Aminoadipate + alpha-Aminoadipate carrier protein LysW + ATP <=> LysW-gamma-L-alpha-aminoadipate + ADP + Orthophosphate (R09775, EC 6.3.2.43). Catalysed by [lysine-biosynthesis-protein LysW]---L-2-aminoadipate ligase: SPRI_3646.
* LysW-gamma-L-alpha-aminoadipyl 6-phosphate => LysW-gamma-L-alpha-aminoadipate 6-semialdehyde. LysW-gamma-L-alpha-aminoadipyl 6-phosphate + NADPH + H+ <=> LysW-gamma-L-alpha-aminoadipate 6-semialdehyde + NADP+ + Orthophosphate (R09777, EC 1.2.1.103). Catalysed by [amino group carrier protein]-6-phospho-L-2-aminoadipate/5-phospho-L-glutamate reductase: SPRI_3643.
* LysW-L-glutamyl 5-phosphate => LysW-L-glutamate 5-semialdehyde. LysW-L-glutamyl 5-phosphate + NADPH + H+ <=> LysW-L-glutamate 5-semialdehyde + NADP+ + Orthophosphate (R10931, EC 1.2.1.106). Catalysed by [amino group carrier protein]-6-phospho-L-2-aminoadipate/5-phospho-L-glutamate reductase: SPRI_3643.
* L-Arogenate => L-Phenylalanine. L-Arogenate <=> L-Phenylalanine + H2O + CO2 (R00691, EC 4.2.1.51). Catalysed by prephenate dehydratase: SPRI_3862.
* O-Acetyl-L-serine + Hydrogen sulfide => L-Cysteine. O-Acetyl-L-serine + Hydrogen sulfide <=> L-Cysteine + Acetate (R00897, EC 2.5.1.47). Catalysed by cysteine synthase: SPRI_6448.
* D-Ribose 5-phosphate => 5-Phospho-alpha-D-ribose 1-diphosphate. ATP + D-Ribose 5-phosphate <=> AMP + 5-Phospho-alpha-D-ribose 1-diphosphate (R01049, EC 2.7.6.1). Catalysed by ribose-phosphate pyrophosphokinase: SPRI_4419.
* L-Aspartate 4-semialdehyde => L-2,4-Diaminobutanoate. L-Glutamate + L-Aspartate 4-semialdehyde <=> 2-Oxoglutarate + L-2,4-Diaminobutanoate (R06977, EC 2.6.1.76). Catalysed by diaminobutyrate-2-oxoglutarate transaminase: SPRI_2107, SPRI_5649.
* Pyruvate => Oxaloacetate. ATP + Pyruvate + HCO3- <=> ADP + Orthophosphate + Oxaloacetate (R00344, EC 6.4.1.1). Catalysed by pyruvate carboxylase: SPRI_1970.
* 3-Methyl-2-oxobutanoic acid => alpha-Isopropylmalate. alpha-Isopropylmalate + CoA <=> Acetyl-CoA + 3-Methyl-2-oxobutanoic acid + H2O (R01213, EC 2.3.3.13). Catalysed by 2-isopropylmalate synthase: SPRI_2335, SPRI_4989.
* alpha-Isopropylmalate => (2R,3S)-3-Isopropylmalate. (2R,3S)-3-Isopropylmalate <=> alpha-Isopropylmalate (R10170, EC 4.2.1.33). Catalysed by 3-isopropylmalate/(R)-2-methylmalate dehydratase large subunit: SPRI_2306; 3-isopropylmalate/(R)-2-methylmalate dehydratase small subunit: SPRI_2305.
* (2R,3S)-3-Isopropylmalate => 4-Methyl-2-oxopentanoate. (2R,3S)-3-Isopropylmalate + NAD+ <=> 4-Methyl-2-oxopentanoate + CO2 + NADH + H+ (R10052, EC 1.1.1.85). Catalysed by 3-isopropylmalate dehydrogenase: SPRI_0707, SPRI_2342.
* L-Aspartate <=> Oxaloacetate. L-Aspartate + 2-Oxoglutarate <=> Oxaloacetate + L-Glutamate (R00355, EC 2.6.1.1). Catalysed by aspartate aminotransferase: SPRI_3209.
* L-Aspartate => L-Asparagine. ATP + L-Aspartate + L-Glutamine + H2O <=> AMP + Diphosphate + L-Asparagine + L-Glutamate (R00578, EC 6.3.5.4). Catalysed by asparagine synthase (glutamine-hydrolysing): SPRI_1169, SPRI_2004.
* L-Glutamate => L-Glutamine. ATP + L-Glutamate + Ammonia <=> ADP + Orthophosphate + L-Glutamine (R00253, EC 6.3.1.2). Catalysed by glutamine synthetase: SPRI_5270, SPRI_5291, SPRI_5302, SPRI_5942.
* L-Glutamine => L-Glutamate. 2 L-Glutamate + NADP+ <=> L-Glutamine + 2-Oxoglutarate + NADPH + H+ (R00114, EC 1.4.1.13). Catalysed by glutamate synthase (NADPH) large chain: SPRI_5483; glutamate synthase (NADPH) small chain: SPRI_5484, SPRI_5656.
* L-Threonine <=> Glycine. L-Threonine <=> Glycine + Acetaldehyde (R00751, EC 4.1.2.48). Catalysed by threonine aldolase: SPRI_6400.
* Glycine <=> L-Serine. 5,10-Methylenetetrahydrofolate + Glycine + H2O <=> Tetrahydrofolate + L-Serine (R00945, EC 2.1.2.1). Catalysed by glycine hydroxymethyltransferase: SPRI_2404, SPRI_2526, SPRI_3049.
* L-Serine => Pyruvate. L-Serine <=> Pyruvate + Ammonia (R00220, EC 4.3.1.17, 4.3.1.19). Catalysed by L-serine dehydratase: SPRI_2405; threonine dehydratase: SPRI_2926.
* 2-Oxoglutarate <=> L-Glutamate. L-Alanine + 2-Oxoglutarate <=> Pyruvate + L-Glutamate (R00258, EC 2.6.1.2). Catalysed by alanine-synthesizing transaminase: SPRI_2901.
* (S)-1-Pyrroline-5-carboxylate => L-Proline. L-Proline + NAD+ <=> (S)-1-Pyrroline-5-carboxylate + NADH + H+ (R01248, EC 1.5.1.2). Catalysed by pyrroline-5-carboxylate reductase: SPRI_3370.
* O-Phospho-L-serine => L-Cysteine. O-Phospho-L-serine + Hydrogen sulfide <=> L-Cysteine + Orthophosphate (R07274, EC 2.5.1.47). Catalysed by cysteine synthase: SPRI_6448.
* L-Histidinol => L-Histidine. L-Histidinol + 2 NAD+ + H2O <=> L-Histidine + 2 NADH + 2 H+ (R01158, EC 1.1.1.23). Catalysed by histidinol dehydrogenase: SPRI_5451.
* L-Leucine <=> 4-Methyl-2-oxopentanoate. L-Leucine + 2-Oxoglutarate <=> 4-Methyl-2-oxopentanoate + L-Glutamate (R01090, EC 2.6.1.42). Catalysed by branched-chain amino acid aminotransferase: SPRI_2341, SPRI_6019.

The pathway described above: Biosynthesis of amino acids - Streptomyces pristinaespiralis
KEGG pathway spri01230
Class: Pathway map

This map presents a modular architecture of the biosynthesis pathways of twenty amino acids, which may be viewed as consisting of the core part and its extensions. The core part is the KEGG module for conversion of three-carbon compounds from glyceraldehyde-3P to pyruvate, together with the pathways around serine and glycine. This KEGG module is the most conserved one in the KEGG MODULE database and is found in almost all the completely sequenced genomes. The extensions are the pathways containing the reaction modules RM001, RM033, RM032, and RM002 for biosynthesis of branched-chain amino acids (left) and basic amino acids (bottom), and the pathways for biosynthesis of histidine and aromatic amino acids (top right). It is interesting to note that the so-called essential amino acids that cannot be synthesized in human and other organisms generally appear in these extensions. Furthermore, the bottom extension of basic amino acids appears to be most divergent containing multiple pathways for lysine biosynthesis and multiple gene sets for arginine biosynthesis.

Modules complete in this genome:
* Valine/isoleucine biosynthesis, pyruvate => valine / 2-oxobutanoate => isoleucine (M00019)
* Serine biosynthesis, glycerate-3P => serine (M00020)
* Histidine biosynthesis, PRPP => histidine (M00026)
* Ornithine biosynthesis, glutamate => ornithine (M00028)
* Ectoine biosynthesis, aspartate => ectoine (M00033)
* Cysteine biosynthesis, homocysteine + serine => cysteine (M00338)
* Citrate cycle, first carbon oxidation, oxaloacetate => 2-oxoglutarate (M00010)
* Glycolysis, core module involving three-carbon compounds (M00002)
* PRPP biosynthesis, ribose-5P => PRPP (M00005)
* Pentose phosphate pathway, non-oxidative phase, fructose-6P => ribose-5P (M00007)
* Proline biosynthesis, glutamate => proline (M00015)
* Lysine biosynthesis, succinyl-DAP pathway, aspartate => lysine (M00016)
* Threonine biosynthesis, aspartate => homoserine => threonine (M00018)
* Isoleucine biosynthesis, threonine => 2-oxobutanoate => isoleucine (M00570)
* Leucine biosynthesis, 2-oxoisovalerate => 2-oxoisocaproate (M00432)
* Arginine biosynthesis, ornithine => arginine (M00844)
